formaldehyde assimilation I (serine pathway) in an organism or community that the file does not name
Subsystem of L_lactis_3A (DriesClose/Validation-PaRMMoSaHN), a genome-scale metabolic model of an organism or community that the file does not name. It holds 10 reactions and 7 genes.

reaction | equation | compartment | EC | gene rule | PMID
D-Glycerate:NAD+ 2-oxidoreductase | NAD + Glycerate <-> H+ + NADH + Hydroxypyruvate | cytosol | 1.1.1.29 | EABAIN_02910 | -
L-Serine:glyoxylate aminotransferase | Glyoxalate + L-Serine <-> Glycine + Hydroxypyruvate | cytosol | 2.6.1.45 | EABAIN_02415 | -
5,10-Methylenetetrahydrofolate:glycine hydroxymethyltransferase | H2O + Glycine + 5-10-Methylenetetrahydrofolate <-> L-Serine + Tetrahydrofolate | cytosol | 2.1.2.1 | EABAIN_03080 | -
5,10-methylenetetrahydromethanopterin:glycine hydroxymethyltransferase | L-Serine + H4MPT -> H2O + Glycine + 5,10-Methylenetetrahydromethanopterin | cytosol | 2.1.2.1 | EABAIN_03080 | -
D-Glycerate:NADP+ 2-oxidoreductase | NADP + Glycerate <-> H+ + NADPH + Hydroxypyruvate | cytosol | 1.1.1.81 | EABAIN_02910 | -
2,3-bisphospho-D-glycerate 2-phosphohydrolase | H2O + DPG -> Phosphate + 2 H+ + 3-Phosphoglycerate | cytosol | 5.4.2.11, 3.1.3.13 | EABAIN_01905 | -
2-Phospho-D-glycerate 2,3-phosphomutase | 2-Phospho-D-glycerate <-> 3-Phosphoglycerate | cytosol | 5.4.2.11, 3.1.3.13 | EABAIN_01905 | -
3-Phospho-D-erythronate hydro-lyase | 3-Phospho-D-erythronate <-> H2O + Phosphoenol-4-deoxy-3-tetrulosonate | cytosol | 4.2.1.11 | EABAIN_01580 or EABAIN_03285 | -
ATP:(R)-glycerate 2-phosphotransferase | ATP + Glycerate -> H+ + ADP + 2-Phospho-D-glycerate | cytosol | 2.7.1.31 | EABAIN_04605 | -
2-phospho-D-glycerate hydro-lyase (phosphoenolpyruvate-forming) | 2-Phospho-D-glycerate <-> H2O + Phosphoenolpyruvate | cytosol | 4.2.1.11 | EABAIN_01580 or EABAIN_03285 | -

Genes: EABAIN_02415, EABAIN_01580, EABAIN_03285, EABAIN_03080, EABAIN_02910, EABAIN_01905, EABAIN_04605